AGORA2 Shigella dysenteriae 225 75: Unassigned
Organism: Shigella dysenteriae 225 75
4 reactions and 4 genes.

1. Propanoate:CoA ligase (AMP-forming) irreversible
   ATP + H+ + Propionate -> Propinol adenylate + Diphosphate  (cytosol)
   Genes: BD80_RS32490 or BD80_RS00895 or BD80_RS00890

2. Propinol Adenylate:Coa Ligase (AMP-Forming) Ec:6.2.1.17 Ec:6.2.1.1
   Propinol adenylate + CoA <-> AMP + H+ + Propanoyl-CoA  (cytosol)
   Genes: BD80_RS00895 or BD80_RS00890 or BD80_RS32490
   MetaNetX MNXR5630

3. Isocitrate:NADP+ Oxidoreductase (Decarboxylating) Ec:1.1.1.42
   Isocitrate + NADP+ <-> oxalatosuccinate(3-) + H+ + NADPH  (cytosol)
   Genes: BD80_RS12690
   KEGG R01899; MetaNetX MNXR105340

4. Oxalosuccinate:NADP+ Oxidoreductase (Decarboxylating) Ec:1.1.1.42
   oxalatosuccinate(3-) + H+ -> 2-Oxoglutarate + CO2  (cytosol)
   Genes: BD80_RS12690
   KEGG R00268; MetaNetX MNXR105305

Genes: BD80_RS12690, BD80_RS00895, BD80_RS00890, BD80_RS32490